Lipoic Acid Metabolism (SMP0385475)

Organism: Mitsuokella multacida DSM 20544
Category: Metabolite Pathway / Metabolic
Propagated by homology from SMP0000793

Summary:
Lipoic acid metabolism starts with caprylic acid being introduced into the cytoplasm, however, no transporter has been identified yet. i) Once caprylic acid is in the cytoplasm, it can react with a holo-acp through an ATP-driven 2-acylglycerophosphoethanolamine acyltransferase/acyl-ACP synthetase resulting in pyrophosphate, AMP, and octanoyl-[acp]. The latter compound can also be obtained from palmitate biosynthesis. ii) Octanoyl-acp then interacts with a lipoyl-carrier protein L-lysine through an octanoyltransferase resulting in a hydrogen ion, a holo-acyl-acp, and an N6-(octanoyl)lysine. iii) N6-(octanoyl)lysine reacts with an S-adenosylmethionine, a sulfurated[sulfur carrier], and a reduced ferredoxin through a lipoate-protein ligase A, resulting in a 5-deoxyadenosine, an L-methionine, an unsulfurated [sulfur carrier], oxidized ferredoxin, and protein N6-(octanoyl)lysine. Caprylic acid can also interact with ATP and a lipoyl-carrier protein-L-lysine through a lipoate-protein ligase A resulting in an AMP, pyrophosphate, hydrogen ion, and protein N6-(octanoyl)lysine. The latter compound reacts with an S-adenosylmethionine, a sulfurated[sulfur carrier] and a reduced ferredoxin through a lipoate-protein ligase A, resulting in a 5-deoxyadenosine, an L-methionine, an unsulfurated [sulfur carrier], oxidized ferredoxin, and a protein N6-(octanoyl)lysine. R-Lipoic acid can be absorbed from the environment, as seen in studies by Morris TW. In this pathway, the lipoyl-protein ligase LplA utilizes pre-existing lipoate that has been imported from outside the cell, and thus catalyzes a salvage pathway. Lipoic acid interacts with ATP and hydrogen ion through a lipoyl-protein ligase A, resulting in a pyrophosphate and a lipoyl-AMP (lipoyl-adenylate). This compound then interacts with a lipoyl-carrier protein-L-lysine through a lipoate-protein ligase A resulting in an AMP, a hydrogen ion, and a protein N6-(lipoyl) lysine. It has been suggested that the conversion of octanoylated-domains into lipoylated ones described in this pathway may be a type of a repair pathway, activated only if the other lipoate biosynthetic pathways are malfunctioning.